A KEGG organism pathway
Organism: Streptomyces roseirectus (Prokaryotes > Bacteria > Actinomycetota > Streptomyces) (part 2 of 2)
Projected from a reference pathway through KEGG orthologs, so not all of it need apply to this organism.

## Reaction sequence 14
10. Hydrogenobyrinate => Hydrogenobyrinate a,c diamide. Hydrogenobyrinate + 2 L-Glutamine + 2 ATP + 2 H2O <=> Hydrogenobyrinate a,c diamide + 2 Orthophosphate + 2 L-Glutamate + 2 ADP (R05224, EC 6.3.5.9). Catalysed by cobyrinic acid a,c-diamide synthase: IAG44_31155.
11. Hydrogenobyrinate a,c diamide => Cob(II)yrinate a,c diamide. Hydrogenobyrinate a,c diamide + Cobalt ion + ATP + H2O <=> Cob(II)yrinate a,c diamide + Orthophosphate + ADP + H+ (R05227, EC 6.6.1.2). Catalysed by cobaltochelatase CobN: cobN (IAG44_31170).

## Reaction sequence 15 (genes listed for only part of it)
1. GTP => 2,5-Diamino-6-(5-phospho-D-ribosylamino)pyrimidin-4(3H)-one. GTP + 4 H2O <=> Formate + 2,5-Diamino-6-(5-phospho-D-ribosylamino)pyrimidin-4(3H)-one + 2 Orthophosphate (R00425, EC 3.5.4.25). Catalysed by GTP cyclohydrolase II: IAG44_03720, ribA (IAG44_06815), IAG44_12620, IAG44_21855, IAG44_35450; 3,4-dihydroxy 2-butanone 4-phosphate synthase / GTP cyclohydrolase II: ribA (IAG44_06815), IAG44_33345.
2. 2,5-Diamino-6-(5-phospho-D-ribosylamino)pyrimidin-4(3H)-one => 5-Amino-6-(5'-phosphoribosylamino)uracil. 2,5-Diamino-6-(5-phospho-D-ribosylamino)pyrimidin-4(3H)-one + H2O <=> 5-Amino-6-(5'-phosphoribosylamino)uracil + Ammonia (R03459, EC 3.5.4.26). Catalysed by diaminohydroxyphosphoribosylaminopyrimidine deaminase / 5-amino-6-(5-phosphoribosylamino)uracil reductase: ribD (IAG44_03745).
3. 5-Amino-6-(5'-phosphoribosylamino)uracil => 5-Amino-6-(5'-phospho-D-ribitylamino)uracil. 5-Amino-6-(5'-phospho-D-ribitylamino)uracil + NADP+ <=> 5-Amino-6-(5'-phosphoribosylamino)uracil + NADPH + H+ (R03458, EC 1.1.1.193). Catalysed by diaminohydroxyphosphoribosylaminopyrimidine deaminase / 5-amino-6-(5-phosphoribosylamino)uracil reductase: ribD.
4. 5-Amino-6-(5'-phospho-D-ribitylamino)uracil => 5-Amino-6-(1-D-ribitylamino)uracil. Reaction R07280. No gene is listed for this step.
5. New starting compound: D-Ribulose 5-phosphate => L-3,4-Dihydroxybutan-2-one 4-phosphate. D-Ribulose 5-phosphate <=> L-3,4-Dihydroxybutan-2-one 4-phosphate + Formate (R07281, EC 4.1.99.12). Catalysed by 3,4-dihydroxy 2-butanone 4-phosphate synthase / GTP cyclohydrolase II: ribA, IAG44_33345.
6. 5-Amino-6-(1-D-ribitylamino)uracil + L-3,4-Dihydroxybutan-2-one 4-phosphate => 6,7-Dimethyl-8-(D-ribityl)lumazine. 5-Amino-6-(1-D-ribitylamino)uracil + L-3,4-Dihydroxybutan-2-one 4-phosphate <=> 6,7-Dimethyl-8-(D-ribityl)lumazine + 2 H2O + Orthophosphate (R04457, EC 2.5.1.78). Catalysed by 6,7-dimethyl-8-ribityllumazine synthase: IAG44_33350.
7. 6,7-Dimethyl-8-(D-ribityl)lumazine => Riboflavin. 2 6,7-Dimethyl-8-(D-ribityl)lumazine <=> Riboflavin + 5-Amino-6-(1-D-ribitylamino)uracil (R00066, EC 2.5.1.9). Catalysed by riboflavin synthase: IAG44_33335.
8. Riboflavin => FMN. ATP + Riboflavin <=> ADP + FMN (R00549, EC 2.7.1.26). Catalysed by riboflavin kinase / FMN adenylyltransferase: IAG44_10590.
9. FMN => FAD. ATP + FMN <=> Diphosphate + FAD (R00161, EC 2.7.7.2). Catalysed by riboflavin kinase / FMN adenylyltransferase: IAG44_10590.

## Reaction sequence 16
1. L-Glutamine => Carbamoyl phosphate. 2 ATP + L-Glutamine + HCO3- + H2O <=> 2 ADP + Orthophosphate + L-Glutamate + Carbamoyl phosphate (R00575, EC 6.3.5.5). Catalysed by carbamoyl-phosphate synthase large subunit: carB (IAG44_03975), carB (IAG44_33195); carbamoyl-phosphate synthase small subunit: carA (IAG44_03970), carA (IAG44_33190).
2. Carbamoyl phosphate => N-Carbamoyl-L-aspartate. Carbamoyl phosphate + L-Aspartate <=> Orthophosphate + N-Carbamoyl-L-aspartate (R01397, EC 2.1.3.2). Catalysed by aspartate carbamoyltransferase catalytic subunit: IAG44_33175.
3. N-Carbamoyl-L-aspartate => (S)-Dihydroorotate. (S)-Dihydroorotate + H2O <=> N-Carbamoyl-L-aspartate (R01993, EC 3.5.2.3). Catalysed by dihydroorotase: IAG44_33180.
4. (S)-Dihydroorotate => Orotate. (S)-Dihydroorotate + Quinone <=> Orotate + Hydroquinone (R01868, EC 1.3.5.2). Catalysed by dihydroorotate dehydrogenase: IAG44_33200.
5. Orotate + 5-Phospho-alpha-D-ribose 1-diphosphate => Orotidine 5'-phosphate. Orotidine 5'-phosphate + Diphosphate <=> Orotate + 5-Phospho-alpha-D-ribose 1-diphosphate (R01870, EC 2.4.2.10). Catalysed by orotate phosphoribosyltransferase: IAG44_18530, IAG44_24130.
6. Orotidine 5'-phosphate => UMP. Orotidine 5'-phosphate <=> UMP + CO2 (R00965, EC 4.1.1.23). Catalysed by orotidine-5'-phosphate decarboxylase: pyrF (IAG44_33205).

## Reaction sequence 17 (genes listed for only part of it)
1. L-Tryptophan => L-Formylkynurenine. L-Tryptophan + Oxygen <=> L-Formylkynurenine (R00678, EC 1.13.11.11, 1.13.11.52). Catalysed by tryptophan 2,3-dioxygenase: IAG44_18510; indoleamine 2,3-dioxygenase: IAG44_01315.
2. L-Formylkynurenine => L-Kynurenine. Reaction R01959. No gene is listed for this step.
3. L-Kynurenine => 3-Hydroxy-L-kynurenine. Reaction R01960. No gene is listed for this step.
4. 3-Hydroxy-L-kynurenine => 3-Hydroxyanthranilate. 3-Hydroxy-L-kynurenine + H2O <=> 3-Hydroxyanthranilate + L-Alanine (R02668, EC 3.7.1.3). Catalysed by kynureninase: IAG44_00565, kynU (IAG44_01310), kynU (IAG44_18505).
5. 3-Hydroxyanthranilate => 2-Amino-3-carboxymuconate semialdehyde. 3-Hydroxyanthranilate + Oxygen <=> 2-Amino-3-carboxymuconate semialdehyde (R02665, EC 1.13.11.6). Catalysed by 3-hydroxyanthranilate 3,4-dioxygenase: IAG44_01270.
6. 2-Amino-3-carboxymuconate semialdehyde => Quinolinate. Quinolinate + H2O <=> 2-Amino-3-carboxymuconate semialdehyde (R04293). Non-enzymatic.
7. Quinolinate => Nicotinate D-ribonucleotide. Reaction R03348 (IAG44_17280), as in step 3 of reaction sequence 8.
8. Nicotinate D-ribonucleotide => Deamino-NAD+. Reaction R03005 (IAG44_27275), as in step 4 of reaction sequence 8.
9. Deamino-NAD+ => NAD+. Reaction R00257 (IAG44_28935), as in step 5 of reaction sequence 8.

## Reaction sequence 18 (genes listed for only part of it)
1. Sulfur-carrier protein => Adenylyl-[sulfur-carrier protein]. Reaction R07459. No gene is listed for this step.
2. Adenylyl-[sulfur-carrier protein] => Thiocarboxy-[sulfur-carrier protein]. Reaction R07461. No gene is listed for this step.
3. New starting compound: Glycine => Iminoglycine. Glycine + Oxygen <=> Iminoglycine + Hydrogen peroxide (R07463, EC 1.4.3.19). Catalysed by glycine oxidase: thiO (IAG44_29655).
4. 1-Deoxy-D-xylulose 5-phosphate + Iminoglycine + Thiocarboxy-[sulfur-carrier protein] => 2-[(2R,5Z)-2-Carboxy-4-methylthiazol-5(2H)-ylidene]ethyl phosphate. 1-Deoxy-D-xylulose 5-phosphate + Iminoglycine + Thiocarboxy-[sulfur-carrier protein] <=> 2-[(2R,5Z)-2-Carboxy-4-methylthiazol-5(2H)-ylidene]ethyl phosphate + Sulfur-carrier protein + 2 H2O (R10247, EC 2.8.1.10). Catalysed by thiazole synthase: IAG44_29645.
5. 2-[(2R,5Z)-2-Carboxy-4-methylthiazol-5(2H)-ylidene]ethyl phosphate => 2-(2-Carboxy-4-methylthiazol-5-yl)ethyl phosphate. Reaction R09977. No gene is listed for this step.
6. New starting compound: Aminoimidazole ribotide => 4-Amino-2-methyl-5-(phosphooxymethyl)pyrimidine. Aminoimidazole ribotide + S-Adenosyl-L-methionine <=> 4-Amino-2-methyl-5-(phosphooxymethyl)pyrimidine + 5'-Deoxyadenosine + L-Methionine + Formate + CO (R03472, EC 4.1.99.17). Catalysed by phosphomethylpyrimidine synthase: thiC (IAG44_20950).
7. 4-Amino-2-methyl-5-(phosphooxymethyl)pyrimidine => 4-Amino-5-hydroxymethyl-2-methylpyrimidine diphosphate. ATP + 4-Amino-2-methyl-5-(phosphooxymethyl)pyrimidine <=> ADP + 4-Amino-5-hydroxymethyl-2-methylpyrimidine diphosphate (R04509, EC 2.7.4.7). Catalysed by hydroxymethylpyrimidine/phosphomethylpyrimidine kinase: thiD (IAG44_11195).
8. 4-Amino-5-hydroxymethyl-2-methylpyrimidine diphosphate + 2-(2-Carboxy-4-methylthiazol-5-yl)ethyl phosphate => Thiamin monophosphate. 4-Amino-5-hydroxymethyl-2-methylpyrimidine diphosphate + 2-(2-Carboxy-4-methylthiazol-5-yl)ethyl phosphate <=> Thiamin monophosphate + Diphosphate + CO2 (R10712, EC 2.5.1.3). Catalysed by thiamine-phosphate pyrophosphorylase: IAG44_29675.
9. Thiamin monophosphate => Thiamin diphosphate. ATP + Thiamin monophosphate <=> ADP + Thiamin diphosphate (R00617, EC 2.7.4.16). Catalysed by thiamine-monophosphate kinase: IAG44_11200.

## Reaction sequence 19 (genes listed for only part of it)
1. L-Valine <=> 3-Methyl-2-oxobutanoic acid. L-Valine + 2-Oxoglutarate <=> 3-Methyl-2-oxobutanoic acid + L-Glutamate (R01214, EC 2.6.1.42). Catalysed by branched-chain amino acid aminotransferase: IAG44_01900, IAG44_11420, IAG44_32860.
2. 3-Methyl-2-oxobutanoic acid => 2-Dehydropantoate. 5,10-Methylenetetrahydrofolate + 3-Methyl-2-oxobutanoic acid + H2O <=> Tetrahydrofolate + 2-Dehydropantoate (R01226, EC 2.1.2.11). Catalysed by 3-methyl-2-oxobutanoate hydroxymethyltransferase: panB (IAG44_28930).
3. 2-Dehydropantoate => (R)-Pantoate. (R)-Pantoate + NADP+ <=> 2-Dehydropantoate + NADPH + H+ (R02472, EC 1.1.1.169). Catalysed by 2-dehydropantoate 2-reductase: IAG44_08610, IAG44_28345.
4. New starting compound: L-Aspartate => beta-Alanine. Reaction R00489. No gene is listed for this step.
5. (R)-Pantoate + beta-Alanine => Pantothenate. ATP + (R)-Pantoate + beta-Alanine <=> AMP + Diphosphate + Pantothenate (R02473, EC 6.3.2.1). Catalysed by pantoate--beta-alanine ligase: IAG44_17290.

## Reaction sequence 20 (genes listed for only part of it)
1. GTP => (8S)-3',8-Cyclo-7,8-dihydroguanosine 5'-triphosphate. GTP + S-Adenosyl-L-methionine + Reduced acceptor <=> (8S)-3',8-Cyclo-7,8-dihydroguanosine 5'-triphosphate + 5'-Deoxyadenosine + L-Methionine + Acceptor (R09394, EC 4.1.99.22). Catalysed by GTP 3',8-cyclase: moaA (IAG44_31310).
2. (8S)-3',8-Cyclo-7,8-dihydroguanosine 5'-triphosphate => Precursor Z. (8S)-3',8-Cyclo-7,8-dihydroguanosine 5'-triphosphate + H2O <=> Precursor Z + Diphosphate (R11372, EC 4.6.1.17). Catalysed by cyclic pyranopterin monophosphate synthase: moaC (IAG44_23875).
3. Precursor Z => Molybdopterin. Precursor Z + 2 Thiocarboxy-[sulfur-carrier protein] <=> Molybdopterin + 2 Sulfur-carrier protein (R09395, EC 2.8.1.12). Catalysed by molybdopterin synthase catalytic subunit: IAG44_13310.
4. Molybdopterin => Adenylated molybdopterin. Reaction R09726. No gene is listed for this step.
5. Adenylated molybdopterin => Molybdoenzyme molybdenum cofactor. Adenylated molybdopterin + Molybdate <=> Molybdoenzyme molybdenum cofactor + AMP + H2O (R09735, EC 2.10.1.1). Catalysed by molybdopterin molybdotransferase: IAG44_19780, IAG44_23870.

## Reaction sequence 21 (genes listed for only part of it)
1. Tetrahydrofolate => 5,10-Methylenetetrahydrofolate. 5,10-Methylenetetrahydrofolate + Glycine + H2O <=> Tetrahydrofolate + L-Serine (R00945, EC 2.1.2.1). Catalysed by glycine hydroxymethyltransferase: IAG44_00505, IAG44_11725, IAG44_12460, IAG44_15210.
2. 5,10-Methylenetetrahydrofolate <=> 5,10-Methenyltetrahydrofolate. 5,10-Methylenetetrahydrofolate + NADP+ <=> 5,10-Methenyltetrahydrofolate + NADPH (R01220, EC 1.5.1.5). Catalysed by methylenetetrahydrofolate dehydrogenase (NADP+) / methenyltetrahydrofolate cyclohydrolase: IAG44_15325, IAG44_37175, IAG44_37910.
3. 5,10-Methenyltetrahydrofolate <=> 10-Formyltetrahydrofolate. 5,10-Methenyltetrahydrofolate + H2O <=> 10-Formyltetrahydrofolate + H+ (R01655, EC 3.5.4.9). Catalysed by methylenetetrahydrofolate dehydrogenase (NADP+) / methenyltetrahydrofolate cyclohydrolase: IAG44_15325, IAG44_37175, IAG44_37910.
4. 10-Formyltetrahydrofolate => Tetrahydrofolate. Reaction R00943. No gene is listed for this step.

## Further reactions
(1R,6R)-6-Hydroxy-2-succinylcyclohexa-2,4-diene-1-carboxylate => 2-Succinylbenzoate. 2-Succinylbenzoate + H2O <=> (1R,6R)-6-Hydroxy-2-succinylcyclohexa-2,4-diene-1-carboxylate (R04031, EC 4.2.1.113). Catalysed by o-succinylbenzoate synthase: menC (IAG44_01890).
Malonyl-[acp] methyl ester => 3-Ketoglutaryl-[acp] methyl ester. Malonyl-[acp] methyl ester + Malonyl-[acyl-carrier protein] <=> 3-Ketoglutaryl-[acp] methyl ester + CO2 + Acyl-carrier protein (R10115, EC 2.3.1.179). Catalysed by 3-oxoacyl-[acyl-carrier-protein] synthase II: IAG44_20145, IAG44_28180.
3-Ketoglutaryl-[acp] methyl ester => 3-Hydroxyglutaryl-[acp] methyl ester. 3-Ketoglutaryl-[acp] methyl ester + NADPH + H+ <=> 3-Hydroxyglutaryl-[acp] methyl ester + NADP+ (R10116, EC 1.1.1.100). Catalysed by 3-oxoacyl-[acyl-carrier protein] reductase: IAG44_01205, IAG44_02960, IAG44_03055, IAG44_03515, IAG44_09595, IAG44_09645, IAG44_10400, IAG44_11620, IAG44_16720, IAG44_31260, fabG (IAG44_31345), fabG (IAG44_33850), IAG44_40285, IAG44_40525, IAG44_41390, IAG44_41400.
Glutaryl-[acp] methyl ester => 3-Ketopimeloyl-[acp] methyl ester. Glutaryl-[acp] methyl ester + Malonyl-[acyl-carrier protein] <=> 3-Ketopimeloyl-[acp] methyl ester + CO2 + Acyl-carrier protein (R10119, EC 2.3.1.179). Catalysed by 3-oxoacyl-[acyl-carrier-protein] synthase II: IAG44_20145, IAG44_28180.
3-Ketopimeloyl-[acp] methyl ester => 3-Hydroxypimeloyl-[acp] methyl ester. 3-Ketopimeloyl-[acp] methyl ester + NADPH + H+ <=> 3-Hydroxypimeloyl-[acp] methyl ester + NADP+ (R10120, EC 1.1.1.100). Catalysed by 3-oxoacyl-[acyl-carrier protein] reductase: IAG44_01205, IAG44_02960, IAG44_03055, IAG44_03515, IAG44_09595, IAG44_09645, IAG44_10400, IAG44_11620, IAG44_16720, IAG44_31260, fabG, IAG44_40285, IAG44_40525, IAG44_41390, IAG44_41400.
Demethylmenaquinol => Menaquinol. Demethylmenaquinol + S-Adenosyl-L-methionine <=> Menaquinol + S-Adenosyl-L-homocysteine (R09736, EC 2.1.1.163). Catalysed by demethylmenaquinone methyltransferase / 2-methoxy-6-polyprenyl-1,4-benzoquinol methylase: IAG44_16645.
4-Hydroxybenzoate + all-trans-Polyprenyl diphosphate => 4-Hydroxy-3-polyprenylbenzoate. all-trans-Polyprenyl diphosphate + 4-Hydroxybenzoate <=> 4-Hydroxy-3-polyprenylbenzoate + Diphosphate (R05000, EC 2.5.1.39). Catalysed by 4-hydroxybenzoate polyprenyltransferase: IAG44_16765.
4-Hydroxy-3-polyprenylbenzoate => 2-Polyprenylphenol. 2-Polyprenylphenol + CO2 <=> 4-Hydroxy-3-polyprenylbenzoate (R04985, EC 4.1.1.98). Catalysed by 4-hydroxy-3-polyprenylbenzoate decarboxylase: IAG44_16770; flavin prenyltransferase: IAG44_00890, IAG44_16755.
2-Methoxy-6-all-trans-polyprenyl-1,4-benzoquinol => 5-Methoxy-2-methyl-3-(all-trans-polyprenyl)benzene-1,4-diol. S-Adenosyl-L-methionine + 2-Methoxy-6-all-trans-polyprenyl-1,4-benzoquinol <=> S-Adenosyl-L-homocysteine + 5-Methoxy-2-methyl-3-(all-trans-polyprenyl)benzene-1,4-diol (R09737, EC 2.1.1.201). Catalysed by demethylmenaquinone methyltransferase / 2-methoxy-6-polyprenyl-1,4-benzoquinol methylase: IAG44_16645.
D-Fructose 6-phosphate => D-Mannose 6-phosphate. D-Mannose 6-phosphate <=> D-Fructose 6-phosphate (R00772, EC 5.3.1.8). Catalysed by mannose-6-phosphate isomerase: manA (IAG44_24935).
D-Mannose 1-phosphate => GDP-mannose. GTP + D-Mannose 1-phosphate <=> Diphosphate + GDP-mannose (R00885, EC 2.7.7.13). Catalysed by mannose-1-phosphate guanylyltransferase: IAG44_24870.
D-Glucose 1-phosphate => UDP-glucose. UTP + D-Glucose 1-phosphate <=> Diphosphate + UDP-glucose (R00289, EC 2.7.7.9). Catalysed by UTP--glucose-1-phosphate uridylyltransferase: IAG44_04335, galU (IAG44_23865), galU (IAG44_34010), IAG44_40125.
UDP-glucose => UDP-glucuronate. UDP-glucose + H2O + 2 NAD+ <=> UDP-glucuronate + 2 NADH + 2 H+ (R00286, EC 1.1.1.22). Catalysed by UDPglucose 6-dehydrogenase: IAG44_24780, IAG44_40135.
2-Oxo-3-hydroxy-4-phosphobutanoate <=> O-Phospho-4-hydroxy-L-threonine. O-Phospho-4-hydroxy-L-threonine + 2-Oxoglutarate <=> 2-Oxo-3-hydroxy-4-phosphobutanoate + L-Glutamate (R05085, EC 2.6.1.52). Catalysed by phosphoserine aminotransferase: serC (IAG44_23085).
Pyridoxine phosphate => Pyridoxal phosphate. Pyridoxine phosphate + Oxygen <=> Hydrogen peroxide + Pyridoxal phosphate (R00278, EC 1.4.3.5). Catalysed by pyridoxamine 5'-phosphate oxidase: pdxH (IAG44_23165), IAG44_23360.
(2S)-2-Phospholactate => (2S)-Lactyl-2-diphospho-5'-guanosine. (2S)-2-Phospholactate + GTP <=> (2S)-Lactyl-2-diphospho-5'-guanosine + Diphosphate (R09397, EC 2.7.7.68). Catalysed by 2-phospho-L-lactate/phosphoenolpyruvate guanylyltransferase: cofC (IAG44_11230).
(2S)-Lactyl-2-diphospho-5'-guanosine + 7,8-Didemethyl-8-hydroxy-5-deazariboflavin => Coenzyme F420-0. 7,8-Didemethyl-8-hydroxy-5-deazariboflavin + (2S)-Lactyl-2-diphospho-5'-guanosine <=> Coenzyme F420-0 + GMP (R09398, EC 2.7.8.28). Catalysed by LPPG:FO 2-phospho-L-lactate transferase: IAG44_24885.
3-Aminopropanal => beta-Alanine. 3-Aminopropanal + NAD+ + H2O <=> beta-Alanine + NADH + H+ (R00904, EC 1.2.1.3). Catalysed by aldehyde dehydrogenase (NAD+): IAG44_02745, IAG44_14760, IAG44_17455, IAG44_28515, IAG44_36410.
8-Amino-7-(carboxyamino)nonanoate => Dethiobiotin. 8-Amino-7-(carboxyamino)nonanoate + ATP <=> Dethiobiotin + ADP + Orthophosphate (R12934, EC 6.3.3.3). Catalysed by dethiobiotin synthetase: bioD.
L-Glutamate => gamma-L-Glutamyl-L-cysteine. ATP + L-Glutamate + L-Cysteine <=> ADP + Orthophosphate + gamma-L-Glutamyl-L-cysteine (R00894, EC 6.3.2.2). Catalysed by glutamate---cysteine ligase: egtA (IAG44_35320).
D-Ribose 5-phosphate + D-Glyceraldehyde 3-phosphate + L-Glutamine => Pyridoxal phosphate. D-Ribose 5-phosphate + D-Glyceraldehyde 3-phosphate + L-Glutamine <=> Pyridoxal phosphate + L-Glutamate + 3 H2O + Orthophosphate (R10089, EC 4.3.3.6). Catalysed by pyridoxal 5'-phosphate synthase pdxS subunit: pdxS (IAG44_33005); pyridoxal 5'-phosphate synthase pdxT subunit: pdxT (IAG44_33010).
Chorismate => 4-Amino-4-deoxychorismate. Chorismate + L-Glutamine <=> 4-Amino-4-deoxychorismate + L-Glutamate (R01716, EC 2.6.1.85). Catalysed by para-aminobenzoate synthetase component II: IAG44_19980; para-aminobenzoate synthetase component I: IAG44_32855.
Phylloquinone => Phylloquinol. Phylloquinone + NADH + H+ <=> Phylloquinol + NAD+ (R03816, EC 1.6.5.2). Catalysed by NAD(P)H dehydrogenase (quinone): IAG44_00025; NAD(P)H dehydrogenase (quinone): IAG44_35470; NAD(P)H dehydrogenase (quinone): IAG44_16430.
Heme => Heme O. Heme + H2O + trans,trans-Farnesyl diphosphate <=> Heme O + Diphosphate (R07411, EC 2.5.1.141). Catalysed by heme o synthase: IAG44_30620.
Heme O => Heme A. Heme O + H2O + 2 Acceptor <=> Heme A + 2 Reduced acceptor (R07412, EC 1.17.99.9). Catalysed by heme a synthase: IAG44_30635.
GTP => 7,8-Dihydroneopterin 3'-triphosphate. GTP + H2O <=> 7,8-Dihydroneopterin 3'-triphosphate + Formate (R00424, EC 3.5.4.16). Catalysed by GTP cyclohydrolase IA: folE, IAG44_36330.
7,8-Dihydroneopterin 3'-triphosphate => 6-Pyruvoyltetrahydropterin. 7,8-Dihydroneopterin 3'-triphosphate <=> 6-Pyruvoyltetrahydropterin + Triphosphate (R04286, EC 4.2.3.12). Catalysed by 6-pyruvoyltetrahydropterin/6-carboxytetrahydropterin synthase: IAG44_36320.
4-Methyl-5-(2-phosphooxyethyl)thiazole + 4-Amino-5-hydroxymethyl-2-methylpyrimidine diphosphate => Thiamin monophosphate. 4-Amino-5-hydroxymethyl-2-methylpyrimidine diphosphate + 4-Methyl-5-(2-phosphooxyethyl)thiazole <=> Diphosphate + Thiamin monophosphate (R03223, EC 2.5.1.3). Catalysed by thiamine-phosphate pyrophosphorylase: IAG44_29675.
Menaquinone => Menaquinol. Menaquinone + H+ + NADH <=> Menaquinol + NAD+ (R02964, EC 1.6.5.2). Catalysed by NAD(P)H dehydrogenase (quinone): IAG44_00025; NAD(P)H dehydrogenase (quinone): IAG44_35470; NAD(P)H dehydrogenase (quinone): IAG44_16430.
NAD+ => NADP+. ATP + NAD+ <=> ADP + NADP+ (R00104, EC 2.7.1.23). Catalysed by NAD+ kinase: IAG44_31525.
Dihydrofolate <=> Folate. Dihydrofolate + NAD+ <=> Folate + NADH + H+ (R02235, EC 1.5.1.3). Catalysed by dihydrofolate reductase: IAG44_00660.
Folate => Tetrahydrofolate. Tetrahydrofolate + 2 NAD+ <=> Folate + 2 NADH + 2 H+ (R00937, EC 1.5.1.3). Catalysed by dihydrofolate reductase: IAG44_00660.
Tetrahydrofolate <=> THF-L-glutamate. ATP + Tetrahydrofolate + L-Glutamate <=> ADP + Orthophosphate + THF-L-glutamate (R00942, EC 6.3.2.17). Catalysed by dihydrofolate synthase / folylpolyglutamate synthase: IAG44_27095.
Folate => Tetrahydrofolate. Tetrahydrofolate + 2 NADP+ <=> Folate + 2 NADPH + 2 H+ (R00940, EC 1.5.1.3). Catalysed by dihydrofolate reductase: IAG44_00660.
Dihydrofolate <=> Folate. Dihydrofolate + NADP+ <=> Folate + NADPH + H+ (R02236, EC 1.5.1.3). Catalysed by dihydrofolate reductase: IAG44_00660.
Thiamine => 5-(2-Hydroxyethyl)-4-methylthiazole + 4-Amino-5-hydroxymethyl-2-methylpyrimidine. Thiamine + H2O <=> 4-Amino-5-hydroxymethyl-2-methylpyrimidine + 5-(2-Hydroxyethyl)-4-methylthiazole + H+ (R02133, EC 3.5.99.2). Catalysed by thiaminase (transcriptional activator TenA): IAG44_09725.
4-Amino-5-hydroxymethyl-2-methylpyrimidine => 4-Amino-2-methyl-5-(phosphooxymethyl)pyrimidine. ATP + 4-Amino-5-hydroxymethyl-2-methylpyrimidine <=> ADP + 4-Amino-2-methyl-5-(phosphooxymethyl)pyrimidine (R03471, EC 2.7.1.49). Catalysed by hydroxymethylpyrimidine/phosphomethylpyrimidine kinase: thiD.
Enzyme N6-(dihydrolipoyl)lysine <=> Enzyme N6-(lipoyl)lysine. Enzyme N6-(dihydrolipoyl)lysine + NAD+ <=> Enzyme N6-(lipoyl)lysine + NADH + H+ (R07618, EC 1.8.1.4). Catalysed by dihydrolipoyl dehydrogenase: lpdA (IAG44_07485), lpdA (IAG44_29265).
L-Methionine => S-Adenosyl-L-methionine. Orthophosphate + Diphosphate + S-Adenosyl-L-methionine <=> ATP + L-Methionine + H2O (R00177, EC 2.5.1.6). Catalysed by S-adenosylmethionine synthetase: IAG44_17875, IAG44_33230.
Nicotinamide => Nicotinate. Nicotinamide + H2O <=> Nicotinate + Ammonia (R01268, EC 3.5.1.19). Catalysed by nicotinamidase/pyrazinamidase: IAG44_25515.
Nicotinate => Nicotinate D-ribonucleotide. Nicotinate D-ribonucleotide + Diphosphate + ADP + Orthophosphate <=> Nicotinate + 5-Phospho-alpha-D-ribose 1-diphosphate + ATP + H2O + H+ (R01724, EC 6.3.4.21). Catalysed by nicotinate phosphoribosyltransferase: IAG44_25520.
Cob(I)alamin => Cobamide coenzyme. ATP + Cob(I)alamin <=> Triphosphate + Cobamide coenzyme (R01492, EC 2.5.1.17). Catalysed by cob(I)alamin adenosyltransferase: IAG44_12360; cob(I)alamin adenosyltransferase: cobO.
3-(4-Hydroxyphenyl)pyruvate => Homogentisate. 3-(4-Hydroxyphenyl)pyruvate + Oxygen <=> Homogentisate + CO2 (R02521, EC 1.13.11.27). Catalysed by 4-hydroxyphenylpyruvate dioxygenase: hppD (IAG44_42075).
L-Cysteine => [Enzyme]-S-sulfanylcysteine. [Enzyme]-cysteine + L-Cysteine <=> [Enzyme]-S-sulfanylcysteine + L-Alanine (R07460, EC 2.8.1.7). Catalysed by cysteine desulfurase: IAG44_11615, IAG44_29415.
7,8-Dihydrobiopterin => Tetrahydrobiopterin. Tetrahydrobiopterin + NADP+ <=> 7,8-Dihydrobiopterin + NADPH + H+ (R11765, EC 1.5.1.3). Catalysed by dihydrofolate reductase: IAG44_00660.
THF-polyglutamate <=> THF-polyglutamate. ATP + THF-polyglutamate(n) + L-Glutamate <=> ADP + Orthophosphate + THF-polyglutamate(n+1) (R04241, EC 6.3.2.17). Catalysed by dihydrofolate synthase / folylpolyglutamate synthase: IAG44_27095.

The pathway described above: Biosynthesis of cofactors - Streptomyces roseirectus
KEGG pathway sroi01240

## Modules complete in this genome
Tetrahydrofolate biosynthesis, GTP => THF (M00126)
Adenine ribonucleotide biosynthesis, IMP => ADP,ATP (M00049)
Pyrimidine ribonucleotide biosynthesis, UMP => UDP/UTP,CDP/CTP (M00052)
NAD biosynthesis, aspartate => quinolinate => NAD (M00115)
Coenzyme A biosynthesis, pantothenate => CoA (M00120)
Heme biosynthesis, plants and bacteria, glutamate => heme (M00121)
Cobalamin biosynthesis, cobyrinate a,c-diamide => cobalamin (M00122)
Biotin biosynthesis, pimeloyl-ACP/CoA => biotin (M00123)
Siroheme biosynthesis, glutamyl-tRNA => siroheme (M00846)
Lipoic acid biosynthesis, plants and bacteria, octanoyl-ACP => dihydrolipoyl-E2/H (M00881)
Heme biosynthesis, bacteria, glutamyl-tRNA => coproporphyrin III => heme (M00926)
Pyridoxal phosphate biosynthesis, R5P + glyceraldehyde-3P + glutamine => pyridoxal-P (M00916)
Menaquinone biosynthesis, futalosine pathway (M00930)
